META-1 (Salb-GEM): TCA cycle II (plants and fungi)
Organism: Streptomyces albus J1074
8 reactions and 12 genes.

1. fumarase;fumarate hydratase;fumarase C;fumarase A;fumarase B, EC 4.2.1.2
   (S)-malate <-> fumarate + H2O  (system)
   Genes: AGI90466.1 or AGI90468.1

2. 2-ketoglutarate dehydrogenase;dihydrolipoamide dehydrogenase;2-oxoglutarate dehydrogenase
   2-oxoglutarate + CoA + NAD+ -> CO2 + NADH + succinyl-CoA  (system)
   Genes: AGI90349.1 or AGI91982.1

3. succinyl-CoA synthetase (ADP-forming);succinate-CoA ligase;Succinyl-CoA ligase;succinyl-CoA ligase, EC 6.2.1.5
   ATP + CoA + succinate <-> ADP + phosphate + succinyl-CoA  (system)
   Genes: AGI90199.1 or AGI90200.1

4. succinate dehydrogenase (quinone), EC 1.3.5.1
   ETR-Quinones + succinate -> ETR-Quinols + fumarate  (system)
   Genes: AGI90269.1

5. malate dehydrogenase;malate dehydrogenase (NAD-linked);malate dehydrogenase (NAD), EC 1.1.1.37
   (S)-malate + NAD+ <-> NADH + oxaloacetate + H+  (system)
   Genes: AGI90212.1

6. citrate synthase, EC 2.3.3.16, 2.3.3.1
   acetyl-CoA + oxaloacetate + H2O -> citrate + CoA + H+  (system)
   Genes: AGI86554.1 or AGI88640.1 or AGI90563.1

7. citrate hydro-lyase;citrate dehydratase;citrate hydro-lyase (cis-aconitate-forming);aconitase;aconitate hydratase;Cytoplasmic aconitate hydratase
   citrate <-> cis-aconitate + H2O  (system)
   Genes: AGI87179.1

8. D-threo-isocitrate hydro-lyase (cis-aconitate-forming);aconitate hydratase;aconitase
   cis-aconitate + H2O <-> D-threo-isocitrate  (system)
   Genes: AGI87179.1

Genes: AGI90466.1, AGI90468.1, AGI86554.1, AGI88640.1, AGI90563.1, AGI87179.1, AGI90349.1, AGI91982.1, AGI90269.1, AGI90199.1, AGI90200.1, AGI90212.1